Pathway: Fatty acid degradation - Streptococcus pyogenes MGAS315 (serotype M3)
KEGG pathway spg00071
Organism: Streptococcus pyogenes MGAS315 (serotype M3) (Prokaryotes > Bacteria > Bacilli > Streptococcus)
Genes are placed on KEGG's reference pathway by orthology. The organism may not use every step.
Class: Metabolism > Lipid metabolism

## Reactions
3-Oxohexanoyl-CoA <=> Butanoyl-CoA + Acetyl-CoA. Acetyl-CoA + Butanoyl-CoA <=> CoA + 3-Oxohexanoyl-CoA (R01177, EC 2.3.1.9). Catalysed by acetyl-CoA C-acetyltransferase: SpyM3_0108, SpyM3_0369, atoB (SpyM3_1378).
Acetoacetyl-CoA <=> Acetyl-CoA. 2 Acetyl-CoA <=> CoA + Acetoacetyl-CoA (R00238, EC 2.3.1.9). Catalysed by acetyl-CoA C-acetyltransferase: SpyM3_0108, SpyM3_0369, atoB.
Primary alcohol <=> Aldehyde. Primary alcohol + NAD+ <=> Aldehyde + NADH + H+ (R00623, EC 1.1.1.1). Catalysed by acetaldehyde dehydrogenase / alcohol dehydrogenase: adh2 (SpyM3_0036); alcohol dehydrogenase, propanol-preferring: adh1 (SpyM3_0037).

## Compounds on the reference map, across all species
CoA; Acetyl-CoA; Aldehyde; Butanoyl-CoA; Palmitoyl-CoA; Fatty acid; Primary alcohol; Acyl-carrier protein; Hexadecanoic acid; Acetoacetyl-CoA; Reduced rubredoxin; Oxidized rubredoxin; Glutarate; Hexadecanal; Glutaryl-CoA; Long-chain fatty acid; 1-Hexadecanol; Crotonoyl-CoA; (S)-3-Hydroxybutanoyl-CoA; Alkane; Lauroyl-CoA; Octanoyl-CoA; Tetradecanoyl-CoA; L-Palmitoylcarnitine; 2-trans-Dodecenoyl-CoA; omega-Hydroxy fatty acid; (R)-3-Hydroxybutanoyl-CoA; alpha-Hydroxy fatty acid; (S)-3-Hydroxyhexadecanoyl-CoA; 3-Oxopalmitoyl-CoA; (S)-3-Hydroxytetradecanoyl-CoA; 3-Oxotetradecanoyl-CoA; (S)-3-Hydroxydodecanoyl-CoA; 3-Oxododecanoyl-CoA; (S)-Hydroxydecanoyl-CoA; 3-Oxodecanoyl-CoA; (S)-3-Hydroxyoctanoyl-CoA; 3-Oxooctanoyl-CoA; (S)-Hydroxyhexanoyl-CoA; 3-Oxohexanoyl-CoA; Hexanoyl-CoA; trans-Hex-2-enoyl-CoA; trans-Hexadec-2-enoyl-CoA; trans-Tetradec-2-enoyl-CoA; Decanoyl-CoA; trans-Dec-2-enoyl-CoA; trans-Oct-2-enoyl-CoA; trans,cis-Lauro-2,6-dienoyl-CoA; cis,cis-3,6-Dodecadienoyl-CoA; Long-chain acyl-[acyl-carrier protein]

## Related pathways
Citrate cycle (TCA cycle); Fatty acid biosynthesis; Glycerolipid metabolism; Glyoxylate and dicarboxylate metabolism; Butanoate metabolism
